Biosynthesis of secondary metabolites - Burkholderia thailandensis MSMB121 (part 1 of 3)
KEGG pathway btd01110
Organism: Burkholderia thailandensis MSMB121 (Prokaryotes > Bacteria > Betaproteobacteria > Burkholderia)
Derived from the reference map by orthology, which does not show that the pathway is active here.
Class: Pathway map

[Valine/isoleucine biosynthesis, pyruvate => valine / 2-oxobutanoate => isoleucine (module M00019, complete in this genome)]
1. Pyruvate <=> (S)-2-Acetolactate. (S)-2-Acetolactate + CO2 <=> 2 Pyruvate (R00226, EC 2.2.1.6). Catalysed by acetolactate synthase I/II/III large subunit: BTI_198, ilvB (BTI_2652), BTI_5111, BTI_5721; acetolactate synthase I/III small subunit: ilvN (BTI_2651).
2. (S)-2-Acetolactate <=> 3-Hydroxy-3-methyl-2-oxobutanoic acid (R05071, EC 1.1.1.86). Catalysed by ketol-acid reductoisomerase: ilvC (BTI_2650), BTI_4426.
3. 3-Hydroxy-3-methyl-2-oxobutanoic acid <=> (R)-2,3-Dihydroxy-3-methylbutanoate. (R)-2,3-Dihydroxy-3-methylbutanoate + NADP+ <=> 3-Hydroxy-3-methyl-2-oxobutanoic acid + NADPH + H+ (R04440, EC 1.1.1.86). Catalysed by ketol-acid reductoisomerase: ilvC, BTI_4426.
- Alternative to steps 2-3: (S)-2-Acetolactate => (R)-2,3-Dihydroxy-3-methylbutanoate. (R)-2,3-Dihydroxy-3-methylbutanoate + NADP+ <=> (S)-2-Acetolactate + NADPH + H+ (R04439, EC 1.1.1.86). Catalysed by ketol-acid reductoisomerase: ilvC, BTI_4426.
4. (R)-2,3-Dihydroxy-3-methylbutanoate <=> 3-Methyl-2-oxobutanoic acid. (R)-2,3-Dihydroxy-3-methylbutanoate <=> 3-Methyl-2-oxobutanoic acid + H2O (R04441, EC 4.2.1.9). Catalysed by dihydroxy-acid dehydratase: ilvD (BTI_2858).
5. 3-Methyl-2-oxobutanoic acid <=> L-Valine. L-Valine + 2-Oxoglutarate <=> 3-Methyl-2-oxobutanoic acid + L-Glutamate (R01214, EC 2.6.1.42). Catalysed by branched-chain amino acid aminotransferase: ilvE (BTI_3027), ilvE (BTI_5183).
6. New starting compound: 2-Oxobutanoate <=> (S)-2-Aceto-2-hydroxybutanoate. Pyruvate + 2-Oxobutanoate <=> (S)-2-Aceto-2-hydroxybutanoate + CO2 (R08648, EC 2.2.1.6). Catalysed by acetolactate synthase I/II/III large subunit: BTI_198, ilvB, BTI_5111, BTI_5721; acetolactate synthase I/III small subunit: ilvN.
7. (S)-2-Aceto-2-hydroxybutanoate <=> (R)-3-Hydroxy-3-methyl-2-oxopentanoate (R05069, EC 1.1.1.86). Catalysed by ketol-acid reductoisomerase: ilvC, BTI_4426.
8. (R)-3-Hydroxy-3-methyl-2-oxopentanoate <=> (R)-2,3-Dihydroxy-3-methylpentanoate. (R)-2,3-Dihydroxy-3-methylpentanoate + NADP+ <=> (R)-3-Hydroxy-3-methyl-2-oxopentanoate + NADPH + H+ (R05068, EC 1.1.1.86). Catalysed by ketol-acid reductoisomerase: ilvC, BTI_4426.
9. (R)-2,3-Dihydroxy-3-methylpentanoate <=> (S)-3-Methyl-2-oxopentanoic acid. (R)-2,3-Dihydroxy-3-methylpentanoate <=> (S)-3-Methyl-2-oxopentanoic acid + H2O (R05070, EC 4.2.1.9). Catalysed by dihydroxy-acid dehydratase: ilvD.
10. (S)-3-Methyl-2-oxopentanoic acid <=> L-Isoleucine. L-Isoleucine + 2-Oxoglutarate <=> (S)-3-Methyl-2-oxopentanoic acid + L-Glutamate (R02199, EC 2.6.1.42). Catalysed by branched-chain amino acid aminotransferase: ilvE.

[Histidine biosynthesis, PRPP => histidine (module M00026, complete in this genome)]
1. 5-Phospho-alpha-D-ribose 1-diphosphate <=> 1-(5-Phospho-D-ribosyl)-ATP. 1-(5-Phospho-D-ribosyl)-ATP + Diphosphate <=> ATP + 5-Phospho-alpha-D-ribose 1-diphosphate (R01071, EC 2.4.2.17). Catalysed by ATP phosphoribosyltransferase: hisG (BTI_430); ATP phosphoribosyltransferase regulatory subunit: hisZ (BTI_1737).
2. 1-(5-Phospho-D-ribosyl)-ATP <=> Phosphoribosyl-AMP. 1-(5-Phospho-D-ribosyl)-ATP + H2O <=> Phosphoribosyl-AMP + Diphosphate (R04035, EC 3.6.1.31). Catalysed by phosphoribosyl-ATP pyrophosphohydrolase: hisE (BTI_439).
3. Phosphoribosyl-AMP <=> 5-(5-Phospho-D-ribosylaminoformimino)-1-(5-phosphoribosyl)-imidazole-4-carboxamide. Phosphoribosyl-AMP + H2O <=> 5-(5-Phospho-D-ribosylaminoformimino)-1-(5-phosphoribosyl)-imidazole-4-carboxamide (R04037, EC 3.5.4.19). Catalysed by phosphoribosyl-AMP cyclohydrolase: BTI_438.
4. 5-(5-Phospho-D-ribosylaminoformimino)-1-(5-phosphoribosyl)-imidazole-4-carboxamide <=> N-(5'-Phospho-D-1'-ribulosylformimino)-5-amino-1-(5''-phospho-D-ribosyl)-4-imidazolecarboxamide (R04640, EC 5.3.1.16). Catalysed by phosphoribosylformimino-5-aminoimidazole carboxamide ribotide isomerase: hisA (BTI_436).
5. N-(5'-Phospho-D-1'-ribulosylformimino)-5-amino-1-(5''-phospho-D-ribosyl)-4-imidazolecarboxamide <=> D-erythro-1-(Imidazol-4-yl)glycerol 3-phosphate. N-(5'-Phospho-D-1'-ribulosylformimino)-5-amino-1-(5''-phospho-D-ribosyl)-4-imidazolecarboxamide + L-Glutamine <=> D-erythro-1-(Imidazol-4-yl)glycerol 3-phosphate + 1-(5'-Phosphoribosyl)-5-amino-4-imidazolecarboxamide + L-Glutamate (R04558, EC 4.3.2.10). Catalysed by imidazole glycerol-phosphate synthase subunit HisF: hisF (BTI_437); imidazole glycerol-phosphate synthase subunit HisH: hisH (BTI_435).
6. D-erythro-1-(Imidazol-4-yl)glycerol 3-phosphate <=> 3-(Imidazol-4-yl)-2-oxopropyl phosphate. D-erythro-1-(Imidazol-4-yl)glycerol 3-phosphate <=> 3-(Imidazol-4-yl)-2-oxopropyl phosphate + H2O (R03457, EC 4.2.1.19). Catalysed by imidazoleglycerol-phosphate dehydratase: BTI_433.
7. 3-(Imidazol-4-yl)-2-oxopropyl phosphate <=> L-Histidinol phosphate. L-Histidinol phosphate + 2-Oxoglutarate <=> 3-(Imidazol-4-yl)-2-oxopropyl phosphate + L-Glutamate (R03243, EC 2.6.1.9). Catalysed by histidinol-phosphate aminotransferase: hisC (BTI_3230), hisC (BTI_432).
8. L-Histidinol phosphate <=> L-Histidinol. L-Histidinol phosphate + H2O <=> L-Histidinol + Orthophosphate (R03013, EC 3.1.3.15). Catalysed by histidinol-phosphatase: BTI_787.
9. L-Histidinol <=> L-Histidinal. L-Histidinol + NAD+ <=> L-Histidinal + NADH + H+ (R03012, EC 1.1.1.23). Catalysed by histidinol dehydrogenase: hisD (BTI_431).
10. L-Histidinal <=> L-Histidine. L-Histidinal + H2O + NAD+ <=> L-Histidine + NADH + H+ (R01163, EC 1.1.1.23). Catalysed by histidinol dehydrogenase: hisD.

[Heme biosynthesis, plants and bacteria, glutamate => heme (module M00121, complete in this genome)]
1. L-Glutamate <=> L-Glutamyl-tRNA(Glu). tRNA(Glu) + L-Glutamate + ATP <=> L-Glutamyl-tRNA(Glu) + Diphosphate + AMP (R05578, EC 6.1.1.17). Catalysed by glutamyl-tRNA synthetase: gltX (BTI_1429).
2. L-Glutamyl-tRNA(Glu) <=> (S)-4-Amino-5-oxopentanoate. L-Glutamyl-tRNA(Glu) + NADPH + H+ <=> (S)-4-Amino-5-oxopentanoate + tRNA(Glu) + NADP+ (R04109, EC 1.2.1.70). Catalysed by glutamyl-tRNA reductase: hemA (BTI_526).
3. (S)-4-Amino-5-oxopentanoate <=> 5-Aminolevulinate. 5-Aminolevulinate <=> (S)-4-Amino-5-oxopentanoate (R02272, EC 5.4.3.8). Catalysed by glutamate-1-semialdehyde 2,1-aminomutase: hemL (BTI_1001), BTI_4591.
4. 5-Aminolevulinate <=> Porphobilinogen. 2 5-Aminolevulinate <=> Porphobilinogen + 2 H2O (R00036, EC 4.2.1.24). Catalysed by porphobilinogen synthase: BTI_382.
5. Porphobilinogen <=> Hydroxymethylbilane. 4 Porphobilinogen + H2O <=> Hydroxymethylbilane + 4 Ammonia (R00084, EC 2.5.1.61). Catalysed by hydroxymethylbilane synthase: hemC (BTI_2818).
6. Hydroxymethylbilane <=> Uroporphyrinogen III. Hydroxymethylbilane <=> Uroporphyrinogen III + H2O (R03165, EC 4.2.1.75). Catalysed by uroporphyrinogen III methyltransferase / synthase: BTI_2817.
7. Uroporphyrinogen III <=> Coproporphyrinogen III. Uroporphyrinogen III <=> Coproporphyrinogen III + 4 CO2 (R03197, EC 4.1.1.37). Catalysed by uroporphyrinogen decarboxylase: hemE (BTI_169).
8. Coproporphyrinogen III <=> Protoporphyrinogen IX. Coproporphyrinogen III + Oxygen <=> Protoporphyrinogen IX + 2 CO2 + 2 H2O (R03220, EC 1.3.3.3). Catalysed by coproporphyrinogen III oxidase: BTI_2686. Alternatively: Coproporphyrinogen III + 2 S-Adenosyl-L-methionine <=> Protoporphyrinogen IX + 2 CO2 + 2 L-Methionine + 2 5'-Deoxyadenosine (R06895, EC 1.3.98.3). Catalysed by oxygen-independent coproporphyrinogen III oxidase: hemN (BTI_1269), hemN (BTI_960).
9. Protoporphyrinogen IX => Protoporphyrin. Protoporphyrinogen IX + 3 Acceptor <=> Protoporphyrin + 3 Reduced acceptor (R12605, EC 1.3.99.-). Catalysed by protoporphyrinogen IX oxidase: BTI_674.
10. Protoporphyrin <=> Heme. Protoporphyrin + Fe2+ <=> Heme + 2 H+ (R00310, EC 4.98.1.1). Catalysed by protoporphyrin/coproporphyrin ferrochelatase: hemH (BTI_777).

[Ubiquinone biosynthesis, prokaryotes, chorismate (+ polyprenyl-PP) => ubiquinol (module M00117, complete in this genome)]
1. Chorismate <=> 4-Hydroxybenzoate. 4-Hydroxybenzoate + Pyruvate <=> Chorismate (R01302, EC 4.1.3.40). Catalysed by chorismate lyase: BTI_2748.
2. 4-Hydroxybenzoate + all-trans-Polyprenyl diphosphate <=> 4-Hydroxy-3-polyprenylbenzoate. all-trans-Polyprenyl diphosphate + 4-Hydroxybenzoate <=> 4-Hydroxy-3-polyprenylbenzoate + Diphosphate (R05000, EC 2.5.1.39). Catalysed by 4-hydroxybenzoate polyprenyltransferase: ubiA (BTI_747).
3. 4-Hydroxy-3-polyprenylbenzoate <=> 2-Polyprenylphenol. 2-Polyprenylphenol + CO2 <=> 4-Hydroxy-3-polyprenylbenzoate (R04985, EC 4.1.1.98). Catalysed by 4-hydroxy-3-polyprenylbenzoate decarboxylase: ubiD (BTI_993); flavin prenyltransferase: BTI_522.
4. 2-Polyprenylphenol <=> 2-Polyprenyl-6-hydroxyphenol. 2-Polyprenylphenol + NADPH + H+ + Oxygen <=> 2-Polyprenyl-6-hydroxyphenol + NADP+ + H2O (R08768, EC 1.14.13.240). Catalysed by 2-polyprenylphenol 6-hydroxylase: BTI_541.
5. 2-Polyprenyl-6-hydroxyphenol <=> 2-Polyprenyl-6-methoxyphenol. 2-Polyprenyl-6-hydroxyphenol + S-Adenosyl-L-methionine <=> 2-Polyprenyl-6-methoxyphenol + S-Adenosyl-L-homocysteine (R08769, EC 2.1.1.222). Catalysed by 2-polyprenyl-6-hydroxyphenyl methylase / 3-demethylubiquinone-9 3-methyltransferase: ubiG (BTI_1102).
6. 2-Polyprenyl-6-methoxyphenol <=> 2-Methoxy-6-all-trans-polyprenyl-1,4-benzoquinol. 2-Polyprenyl-6-methoxyphenol + Oxygen <=> 2-Methoxy-6-all-trans-polyprenyl-1,4-benzoquinol + H2O (R12658, EC 1.14.13.-). Catalysed by 2-octaprenyl-6-methoxyphenol hydroxylase: BTI_711.
7. 2-Methoxy-6-all-trans-polyprenyl-1,4-benzoquinol <=> 5-Methoxy-2-methyl-3-(all-trans-polyprenyl)benzene-1,4-diol. S-Adenosyl-L-methionine + 2-Methoxy-6-all-trans-polyprenyl-1,4-benzoquinol <=> S-Adenosyl-L-homocysteine + 5-Methoxy-2-methyl-3-(all-trans-polyprenyl)benzene-1,4-diol (R09737, EC 2.1.1.201). Catalysed by demethylmenaquinone methyltransferase / 2-methoxy-6-polyprenyl-1,4-benzoquinol methylase: BTI_3151.
8. 5-Methoxy-2-methyl-3-(all-trans-polyprenyl)benzene-1,4-diol <=> 3-Demethylubiquinol. 5-Methoxy-2-methyl-3-(all-trans-polyprenyl)benzene-1,4-diol + Reduced acceptor + Oxygen <=> 3-Demethylubiquinol + Acceptor + H2O (R12067, EC 1.14.99.60). Catalysed by 3-demethoxyubiquinol 3-hydroxylase: BTI_571.
9. 3-Demethylubiquinol <=> Ubiquinol. S-Adenosyl-L-methionine + 3-Demethylubiquinol <=> S-Adenosyl-L-homocysteine + Ubiquinol (R12657, EC 2.1.1.64). Catalysed by 2-polyprenyl-6-hydroxyphenyl methylase / 3-demethylubiquinone-9 3-methyltransferase: ubiG.

[Ubiquinone biosynthesis, O2-independent, prokaryotes, chorismate (+ polyprenyl-PP) => ubiquinol (module M00989, complete in this genome)]
1. Chorismate <=> 4-Hydroxybenzoate. Reaction R01302 (BTI_2748), as in step 1 of module M00117.
2. 4-Hydroxybenzoate + all-trans-Polyprenyl diphosphate <=> 4-Hydroxy-3-polyprenylbenzoate. Reaction R05000 (ubiA), as in step 2 of module M00117.
3. 4-Hydroxy-3-polyprenylbenzoate <=> 2-Polyprenylphenol. Reaction R04985 (ubiD, BTI_522), as in step 3 of module M00117.
4. 2-Polyprenylphenol <=> 2-Polyprenyl-6-hydroxyphenol. 2-Polyprenylphenol + Prephenate + Acceptor <=> 2-Polyprenyl-6-hydroxyphenol + Phenylpyruvate + CO2 + Reduced acceptor (R13439, EC 1.97.1.15). Catalysed by 2-(all-trans-polyprenyl)phenol 6-hydroxylase (prephenate) UbiU: BTI_1273; 2-(all-trans-polyprenyl)phenol 6-hydroxylase (prephenate) UbiV: BTI_1274.
5. 2-Polyprenyl-6-hydroxyphenol <=> 2-Polyprenyl-6-methoxyphenol. Reaction R08769 (ubiG), as in step 5 of module M00117.
6. 2-Polyprenyl-6-methoxyphenol <=> 2-Methoxy-6-all-trans-polyprenyl-1,4-benzoquinol. 2-Polyprenyl-6-methoxyphenol + Prephenate + Acceptor <=> 2-Methoxy-6-all-trans-polyprenyl-1,4-benzoquinol + Phenylpyruvate + CO2 + Reduced acceptor (R13440, EC 1.97.1.15). Catalysed by 2-(all-trans-polyprenyl)phenol 6-hydroxylase (prephenate) UbiU: BTI_1273; 2-(all-trans-polyprenyl)phenol 6-hydroxylase (prephenate) UbiV: BTI_1274.
7. 2-Methoxy-6-all-trans-polyprenyl-1,4-benzoquinol <=> 5-Methoxy-2-methyl-3-(all-trans-polyprenyl)benzene-1,4-diol. Reaction R09737 (BTI_3151), as in step 7 of module M00117.
8. 5-Methoxy-2-methyl-3-(all-trans-polyprenyl)benzene-1,4-diol <=> 3-Demethylubiquinol. 5-Methoxy-2-methyl-3-(all-trans-polyprenyl)benzene-1,4-diol + Prephenate + Acceptor <=> 3-Demethylubiquinol + Phenylpyruvate + CO2 + Reduced acceptor (R13441, EC 1.97.1.15). Catalysed by 2-(all-trans-polyprenyl)phenol 6-hydroxylase (prephenate) UbiU: BTI_1273; 2-(all-trans-polyprenyl)phenol 6-hydroxylase (prephenate) UbiV: BTI_1274.
9. 3-Demethylubiquinol <=> Ubiquinol. Reaction R12657 (ubiG), as in step 9 of module M00117.

[Shikimate pathway, phosphoenolpyruvate + erythrose-4P => chorismate (module M00022, complete in this genome)]
1. Phosphoenolpyruvate + D-Erythrose 4-phosphate <=> 2-Dehydro-3-deoxy-D-arabino-heptonate 7-phosphate. Phosphoenolpyruvate + D-Erythrose 4-phosphate + H2O <=> 2-Dehydro-3-deoxy-D-arabino-heptonate 7-phosphate + Orthophosphate (R01826, EC 2.5.1.54). Catalysed by 3-deoxy-7-phosphoheptulonate synthase: BTI_3787, BTI_769.
2. 2-Dehydro-3-deoxy-D-arabino-heptonate 7-phosphate <=> 3-Dehydroquinate. 2-Dehydro-3-deoxy-D-arabino-heptonate 7-phosphate <=> 3-Dehydroquinate + Orthophosphate (R03083, EC 4.2.3.4). Catalysed by 3-dehydroquinate synthase: aroB (BTI_398).
3. 3-Dehydroquinate <=> 3-Dehydroshikimate. 3-Dehydroquinate <=> 3-Dehydroshikimate + H2O (R03084, EC 4.2.1.10). Catalysed by 3-dehydroquinate dehydratase II: aroQ (BTI_4390), aroQ (BTI_626).
4. 3-Dehydroshikimate <=> Shikimate. Shikimate + NADP+ <=> 3-Dehydroshikimate + NADPH + H+ (R02413, EC 1.1.1.25). Catalysed by shikimate dehydrogenase: aroE (BTI_632).
5. Shikimate <=> Shikimate 3-phosphate. ATP + Shikimate <=> ADP + Shikimate 3-phosphate (R02412, EC 2.7.1.71). Catalysed by shikimate kinase: BTI_397.
6. Shikimate 3-phosphate <=> 5-O-(1-Carboxyvinyl)-3-phosphoshikimate. Phosphoenolpyruvate + Shikimate 3-phosphate <=> Orthophosphate + 5-O-(1-Carboxyvinyl)-3-phosphoshikimate (R03460, EC 2.5.1.19). Catalysed by 3-phosphoshikimate 1-carboxyvinyltransferase: aroA (BTI_1108), BTI_3051, BTI_3104, aroA (BTI_3105).
7. 5-O-(1-Carboxyvinyl)-3-phosphoshikimate <=> Chorismate. 5-O-(1-Carboxyvinyl)-3-phosphoshikimate <=> Chorismate + Orthophosphate (R01714, EC 4.2.3.5). Catalysed by chorismate synthase: aroC (BTI_2355).

[Tryptophan biosynthesis, chorismate => tryptophan (module M00023, complete in this genome)]
1. Chorismate <=> Anthranilate. Chorismate + Ammonia <=> Anthranilate + Pyruvate + H2O (R00985, EC 4.1.3.27). Catalysed by anthranilate synthase component I: trpE (BTI_550); anthranilate synthase component II: BTI_549. Alternatively: Chorismate + L-Glutamine <=> Anthranilate + Pyruvate + L-Glutamate (R00986, EC 4.1.3.27). Catalysed by anthranilate synthase component I: trpE; anthranilate synthase component II: BTI_549.
2. Anthranilate <=> N-(5-Phospho-D-ribosyl)anthranilate. N-(5-Phospho-D-ribosyl)anthranilate + Diphosphate <=> Anthranilate + 5-Phospho-alpha-D-ribose 1-diphosphate (R01073, EC 2.4.2.18). Catalysed by anthranilate phosphoribosyltransferase: trpD (BTI_548).
3. N-(5-Phospho-D-ribosyl)anthranilate <=> 1-(2-Carboxyphenylamino)-1-deoxy-D-ribulose 5-phosphate (R03509, EC 5.3.1.24). Catalysed by phosphoribosylanthranilate isomerase: BTI_4212.
4. 1-(2-Carboxyphenylamino)-1-deoxy-D-ribulose 5-phosphate <=> Indoleglycerol phosphate. 1-(2-Carboxyphenylamino)-1-deoxy-D-ribulose 5-phosphate <=> Indoleglycerol phosphate + CO2 + H2O (R03508, EC 4.1.1.48). Catalysed by indole-3-glycerol phosphate synthase: BTI_4269, BTI_547.
5. Indoleglycerol phosphate <=> L-Tryptophan. L-Serine + Indoleglycerol phosphate <=> L-Tryptophan + D-Glyceraldehyde 3-phosphate + H2O (R02722, EC 4.2.1.20). Catalysed by tryptophan synthase alpha chain: trpA (BTI_4209); tryptophan synthase beta chain: trpB (BTI_4211).

[Glyoxylate cycle (module M00012, complete in this genome)]
1. Acetyl-CoA + Oxaloacetate <=> Citrate. Citrate + CoA <=> Acetyl-CoA + H2O + Oxaloacetate (R00351, EC 2.3.3.1, 2.3.3.5). Catalysed by citrate synthase: BTI_2932, gltA (BTI_4226); 2-methylcitrate synthase: BTI_4522.
2. Citrate <=> cis-Aconitate. Citrate <=> cis-Aconitate + H2O (R01325, EC 4.2.1.3). Catalysed by aconitate hydratase: acnA (BTI_4237).
3. cis-Aconitate <=> Isocitrate. Isocitrate <=> cis-Aconitate + H2O (R01900, EC 4.2.1.3). Catalysed by aconitate hydratase: acnA.
4. Isocitrate <=> Glyoxylate. Isocitrate <=> Succinate + Glyoxylate (R00479, EC 4.1.3.1). Catalysed by isocitrate/methylisocitrate lyase: aceA (BTI_1443).
5. Acetyl-CoA + Glyoxylate <=> (S)-Malate. (S)-Malate + CoA <=> Acetyl-CoA + H2O + Glyoxylate (R00472, EC 2.3.3.9). Catalysed by malate synthase: aceB (BTI_1439).
6. (S)-Malate <=> Oxaloacetate. (S)-Malate + NAD+ <=> Oxaloacetate + NADH + H+ (R00342, EC 1.1.1.37). Catalysed by malate dehydrogenase: mdh (BTI_4233).

[Threonine biosynthesis, aspartate => homoserine => threonine (module M00018, complete in this genome)]
1. L-Aspartate <=> 4-Phospho-L-aspartate. ATP + L-Aspartate <=> ADP + 4-Phospho-L-aspartate (R00480, EC 2.7.2.4). Catalysed by aspartate kinase: BTI_1400.
2. 4-Phospho-L-aspartate <=> L-Aspartate 4-semialdehyde. L-Aspartate 4-semialdehyde + Orthophosphate + NADP+ <=> 4-Phospho-L-aspartate + NADPH + H+ (R02291, EC 1.2.1.11). Catalysed by aspartate-semialdehyde dehydrogenase: asd (BTI_4215).
3. L-Aspartate 4-semialdehyde <=> L-Homoserine. L-Homoserine + NAD+ <=> L-Aspartate 4-semialdehyde + NADH + H+ (R01773, EC 1.1.1.3). Catalysed by homoserine dehydrogenase: BTI_1686. Alternatively: L-Homoserine + NADP+ <=> L-Aspartate 4-semialdehyde + NADPH + H+ (R01775, EC 1.1.1.3). Catalysed by homoserine dehydrogenase: BTI_1686.
4. L-Homoserine <=> O-Phospho-L-homoserine. ATP + L-Homoserine <=> ADP + O-Phospho-L-homoserine (R01771, EC 2.7.1.39). Catalysed by homoserine kinase type II: thrB (BTI_5210).
5. O-Phospho-L-homoserine <=> L-Threonine. O-Phospho-L-homoserine + H2O <=> L-Threonine + Orthophosphate (R01466, EC 4.2.3.1). Catalysed by threonine synthase: thrC (BTI_1687).

[Pantothenate biosynthesis, valine/L-aspartate => pantothenate (module M00119, complete in this genome)]
1. L-Valine <=> 3-Methyl-2-oxobutanoic acid. Reaction R01214 (ilvE), as in step 5 of module M00019.
2. 3-Methyl-2-oxobutanoic acid <=> 2-Dehydropantoate. 5,10-Methylenetetrahydrofolate + 3-Methyl-2-oxobutanoic acid + H2O <=> Tetrahydrofolate + 2-Dehydropantoate (R01226, EC 2.1.2.11). Catalysed by 3-methyl-2-oxobutanoate hydroxymethyltransferase: panB (BTI_783).
3. 2-Dehydropantoate <=> (R)-Pantoate. (R)-Pantoate + NADP+ <=> 2-Dehydropantoate + NADPH + H+ (R02472, EC 1.1.1.169). Catalysed by 2-dehydropantoate 2-reductase: BTI_1607, BTI_2936.
4. New starting compound: L-Aspartate <=> beta-Alanine. L-Aspartate <=> beta-Alanine + CO2 (R00489, EC 4.1.1.11). Catalysed by aspartate 1-decarboxylase: panD (BTI_2838).
5. (R)-Pantoate + beta-Alanine <=> Pantothenate. ATP + (R)-Pantoate + beta-Alanine <=> AMP + Diphosphate + Pantothenate (R02473, EC 6.3.2.1). Catalysed by pantoate--beta-alanine ligase: panC (BTI_2837).

[Leucine biosynthesis, 2-oxoisovalerate => 2-oxoisocaproate (module M00432, complete in this genome)]
1. 3-Methyl-2-oxobutanoic acid + Acetyl-CoA <=> alpha-Isopropylmalate. alpha-Isopropylmalate + CoA <=> Acetyl-CoA + 3-Methyl-2-oxobutanoic acid + H2O (R01213, EC 2.3.3.13). Catalysed by 2-isopropylmalate synthase: leuA (BTI_2647), leuA (BTI_3240).
2. alpha-Isopropylmalate <=> (2R,3S)-3-Isopropylmalate. alpha-Isopropylmalate <=> 2-Isopropylmaleate + H2O (R03968, EC 4.2.1.33). Catalysed by 3-isopropylmalate/(R)-2-methylmalate dehydratase large subunit: leuC (BTI_4220); 3-isopropylmalate/(R)-2-methylmalate dehydratase small subunit: leuD (BTI_4218). Then: (2R,3S)-3-Isopropylmalate <=> 2-Isopropylmaleate + H2O (R04001, EC 4.2.1.33). Catalysed by 3-isopropylmalate/(R)-2-methylmalate dehydratase large subunit: leuC; 3-isopropylmalate/(R)-2-methylmalate dehydratase small subunit: leuD.
3. (2R,3S)-3-Isopropylmalate => 4-Methyl-2-oxopentanoate. (2R,3S)-3-Isopropylmalate + NAD+ <=> (2S)-2-Isopropyl-3-oxosuccinate + NADH + H+ (R04426, EC 1.1.1.85). Catalysed by 3-isopropylmalate dehydrogenase: leuB (BTI_4217). Then: 4-Methyl-2-oxopentanoate + CO2 <=> (2S)-2-Isopropyl-3-oxosuccinate (R01652). Non-enzymatic.

[dTDP-L-Rha biosynthesis, Glc-1P => dTDP-L-Rha (module M00793, complete in this genome)]
1. D-Glucose 1-phosphate <=> dTDP-glucose. dTTP + D-Glucose 1-phosphate <=> Diphosphate + dTDP-glucose (R02328, EC 2.7.7.24). Catalysed by glucose-1-phosphate thymidylyltransferase: rfbA (BTI_916).
2. dTDP-glucose <=> dTDP-4-oxo-6-deoxy-D-glucose. dTDP-glucose <=> dTDP-4-oxo-6-deoxy-D-glucose + H2O (R06513, EC 4.2.1.46). Catalysed by dTDP-glucose 4,6-dehydratase: rfbB (BTI_915).
3. dTDP-4-oxo-6-deoxy-D-glucose <=> dTDP-4-dehydro-beta-L-rhamnose (R06514, EC 5.1.3.13). Catalysed by dTDP-4-dehydrorhamnose 3,5-epimerase: rfbC (BTI_917).
4. dTDP-4-dehydro-beta-L-rhamnose <=> dTDP-L-rhamnose. dTDP-L-rhamnose + NADP+ <=> dTDP-4-dehydro-beta-L-rhamnose + NADPH + H+ (R02777, EC 1.1.1.133). Catalysed by dTDP-4-dehydrorhamnose reductase: rfbD (BTI_918).

[Phenylalanine biosynthesis, chorismate => phenylpyruvate => phenylalanine (module M00024, complete in this genome)]
1. Chorismate <=> Prephenate (R01715, EC 5.4.99.5). Catalysed by chorismate mutase: BTI_1053; chorismate mutase / prephenate dehydratase: pheA (BTI_1107).
2. Prephenate <=> Phenylpyruvate. Prephenate <=> Phenylpyruvate + H2O + CO2 (R01373, EC 4.2.1.51, 4.2.1.91). Catalysed by cyclohexadienyl dehydratase: pheC (BTI_167); chorismate mutase / prephenate dehydratase: pheA.
3. Phenylpyruvate <=> L-Phenylalanine. L-Phenylalanine + 2-Oxoglutarate <=> Phenylpyruvate + L-Glutamate (R00694, EC 2.6.1.57, 2.6.1.9). Catalysed by histidinol-phosphate aminotransferase: hisC; aromatic-amino-acid transaminase: BTI_4367, tyrB (BTI_5618).

[Cysteine biosynthesis, serine => cysteine (module M00021, complete in this genome)]
1. L-Serine <=> O-Acetyl-L-serine. L-Serine + Acetyl-CoA <=> O-Acetyl-L-serine + CoA (R00586, EC 2.3.1.30). Catalysed by serine O-acetyltransferase: cysE (BTI_1390), BTI_3850, BTI_4714.
2. O-Acetyl-L-serine + Hydrogen sulfide <=> L-Cysteine. O-Acetyl-L-serine + Hydrogen sulfide <=> L-Cysteine + Acetate (R00897, EC 2.5.1.47). Catalysed by cysteine synthase: BTI_5245, BTI_5861.

[Riboflavin biosynthesis, plants and bacteria, GTP => riboflavin/FMN/FAD (module M00125, partly present)]
1. GTP <=> 2,5-Diamino-6-(5-phospho-D-ribosylamino)pyrimidin-4(3H)-one. GTP + 4 H2O <=> Formate + 2,5-Diamino-6-(5-phospho-D-ribosylamino)pyrimidin-4(3H)-one + 2 Orthophosphate (R00425, EC 3.5.4.25). Catalysed by GTP cyclohydrolase II: BTI_3633, ribA (BTI_5703); 3,4-dihydroxy 2-butanone 4-phosphate synthase / GTP cyclohydrolase II: ribB (BTI_998).
2. 2,5-Diamino-6-(5-phospho-D-ribosylamino)pyrimidin-4(3H)-one <=> 5-Amino-6-(5'-phosphoribosylamino)uracil. 2,5-Diamino-6-(5-phospho-D-ribosylamino)pyrimidin-4(3H)-one + H2O <=> 5-Amino-6-(5'-phosphoribosylamino)uracil + Ammonia (R03459, EC 3.5.4.26). Catalysed by diaminohydroxyphosphoribosylaminopyrimidine deaminase / 5-amino-6-(5-phosphoribosylamino)uracil reductase: ribD (BTI_1000), ribD (BTI_3637).
3. 5-Amino-6-(5'-phosphoribosylamino)uracil <=> 5-Amino-6-(5'-phospho-D-ribitylamino)uracil. 5-Amino-6-(5'-phospho-D-ribitylamino)uracil + NADP+ <=> 5-Amino-6-(5'-phosphoribosylamino)uracil + NADPH + H+ (R03458, EC 1.1.1.193). Catalysed by diaminohydroxyphosphoribosylaminopyrimidine deaminase / 5-amino-6-(5-phosphoribosylamino)uracil reductase: ribD.
4. 5-Amino-6-(5'-phospho-D-ribitylamino)uracil <=> 5-Amino-6-(1-D-ribitylamino)uracil. Reaction R07280. No gene is listed for this step.
5. New starting compound: D-Ribulose 5-phosphate <=> L-3,4-Dihydroxybutan-2-one 4-phosphate. D-Ribulose 5-phosphate <=> L-3,4-Dihydroxybutan-2-one 4-phosphate + Formate (R07281, EC 4.1.99.12). Catalysed by 3,4-dihydroxy 2-butanone 4-phosphate synthase: ribB (BTI_3110); 3,4-dihydroxy 2-butanone 4-phosphate synthase / GTP cyclohydrolase II: ribB.
6. 5-Amino-6-(1-D-ribitylamino)uracil + L-3,4-Dihydroxybutan-2-one 4-phosphate <=> 6,7-Dimethyl-8-(D-ribityl)lumazine. 5-Amino-6-(1-D-ribitylamino)uracil + L-3,4-Dihydroxybutan-2-one 4-phosphate <=> 6,7-Dimethyl-8-(D-ribityl)lumazine + 2 H2O + Orthophosphate (R04457, EC 2.5.1.78). Catalysed by 6,7-dimethyl-8-ribityllumazine synthase: ribH (BTI_997).
7. 6,7-Dimethyl-8-(D-ribityl)lumazine <=> Riboflavin. 2 6,7-Dimethyl-8-(D-ribityl)lumazine <=> Riboflavin + 5-Amino-6-(1-D-ribitylamino)uracil (R00066, EC 2.5.1.9). Catalysed by riboflavin synthase: ribE (BTI_999).
8. Riboflavin <=> FMN. ATP + Riboflavin <=> ADP + FMN (R00549, EC 2.7.1.26). Catalysed by riboflavin kinase / FMN adenylyltransferase: ribF (BTI_2909).
9. FMN <=> FAD. ATP + FMN <=> Diphosphate + FAD (R00161, EC 2.7.7.2). Catalysed by riboflavin kinase / FMN adenylyltransferase: ribF.

[C5 isoprenoid biosynthesis, non-mevalonate pathway (module M00096, partly present)]
1. D-Glyceraldehyde 3-phosphate + Pyruvate <=> 1-Deoxy-D-xylulose 5-phosphate. Pyruvate + D-Glyceraldehyde 3-phosphate <=> 1-Deoxy-D-xylulose 5-phosphate + CO2 (R05636, EC 2.2.1.7). Catalysed by 1-deoxy-D-xylulose-5-phosphate synthase: dxs (BTI_5223).
2. 1-Deoxy-D-xylulose 5-phosphate <=> 2-C-Methyl-D-erythritol 4-phosphate. 2-C-Methyl-D-erythritol 4-phosphate + NADP+ <=> 1-Deoxy-D-xylulose 5-phosphate + NADPH + H+ (R05688, EC 1.1.1.267). Catalysed by 1-deoxy-D-xylulose-5-phosphate reductoisomerase: dxr (BTI_1477).
3. 2-C-Methyl-D-erythritol 4-phosphate <=> 4-(Cytidine 5'-diphospho)-2-C-methyl-D-erythritol. 2-C-Methyl-D-erythritol 4-phosphate + CTP <=> 4-(Cytidine 5'-diphospho)-2-C-methyl-D-erythritol + Diphosphate (R05633, EC 2.7.7.60). Catalysed by 2-C-methyl-D-erythritol 4-phosphate cytidylyltransferase: ispD (BTI_1539).
4. 4-(Cytidine 5'-diphospho)-2-C-methyl-D-erythritol <=> 2-Phospho-4-(cytidine 5'-diphospho)-2-C-methyl-D-erythritol. 4-(Cytidine 5'-diphospho)-2-C-methyl-D-erythritol + ATP <=> 2-Phospho-4-(cytidine 5'-diphospho)-2-C-methyl-D-erythritol + ADP (R05634, EC 2.7.1.148). Catalysed by 4-diphosphocytidyl-2-C-methyl-D-erythritol kinase: ispE (BTI_3225).
5. 2-Phospho-4-(cytidine 5'-diphospho)-2-C-methyl-D-erythritol <=> 2-C-Methyl-D-erythritol 2,4-cyclodiphosphate. 2-Phospho-4-(cytidine 5'-diphospho)-2-C-methyl-D-erythritol <=> 2-C-Methyl-D-erythritol 2,4-cyclodiphosphate + CMP (R05637, EC 4.6.1.12). Catalysed by 2-C-methyl-D-erythritol 2,4-cyclodiphosphate synthase: ispF (BTI_1540).
6. 2-C-Methyl-D-erythritol 2,4-cyclodiphosphate <=> 1-Hydroxy-2-methyl-2-butenyl 4-diphosphate. 2-C-Methyl-D-erythritol 2,4-cyclodiphosphate + 2 Reduced ferredoxin <=> 1-Hydroxy-2-methyl-2-butenyl 4-diphosphate + H2O + 2 Oxidized ferredoxin (R08689, EC 1.17.7.1). Catalysed by (E)-4-hydroxy-3-methylbut-2-enyl-diphosphate synthase: ispG (BTI_1727). Alternatively: 1-Hydroxy-2-methyl-2-butenyl 4-diphosphate + H2O + Oxidized flavodoxin <=> 2-C-Methyl-D-erythritol 2,4-cyclodiphosphate + Reduced flavodoxin (R10859, EC 1.17.7.3). Catalysed by (E)-4-hydroxy-3-methylbut-2-enyl-diphosphate synthase: ispG.
7. 1-Hydroxy-2-methyl-2-butenyl 4-diphosphate <=> Isopentenyl diphosphate. 1-Hydroxy-2-methyl-2-butenyl 4-diphosphate + 2 Reduced ferredoxin + 2 H+ <=> Isopentenyl diphosphate + 2 Oxidized ferredoxin + H2O (R05884, EC 1.17.7.4). Catalysed by 4-hydroxy-3-methylbut-2-en-1-yl diphosphate reductase: ispH (BTI_2897), ispH (BTI_4587).
8. Isopentenyl diphosphate <=> Dimethylallyl diphosphate. Reaction R01123. No gene is listed for this step.

[Lysine biosynthesis, DAP aminotransferase pathway, aspartate => lysine (module M00527, partly present)]
1. L-Aspartate <=> 4-Phospho-L-aspartate. Reaction R00480 (BTI_1400), as in step 1 of module M00018.
2. 4-Phospho-L-aspartate <=> L-Aspartate 4-semialdehyde. Reaction R02291 (asd), as in step 2 of module M00018.
3. L-Aspartate 4-semialdehyde <=> (2S,4S)-4-Hydroxy-2,3,4,5-tetrahydrodipicolinate. L-Aspartate 4-semialdehyde + Pyruvate <=> (2S,4S)-4-Hydroxy-2,3,4,5-tetrahydrodipicolinate + H2O (R10147, EC 4.3.3.7). Catalysed by 4-hydroxy-tetrahydrodipicolinate synthase: dapA (BTI_1379), BTI_2879, dapA (BTI_3384).
